One subsystem of Path2Models BMID000000140340, a genome-scale metabolic model of Apple proliferation phytoplasma: 3 reactions and 3 genes.
The model assigns no subsystems; reactions are grouped by the KEGG pathway of their KEGG reaction, so a group may be only a fragment of its pathway. Arrows are two-way because the pipeline did not curate directions.

1. Selenomethionine:tRNAMet ligase (AMP-forming), EC 6.1.1.10
   diphosphate(3-) + AMP + Sem-tRNA(Met) ⇌ L-selenomethionine + ATP + tRNA(Met)  (intracellular)
   Genes: ATP_00376

2. L-selenocysteine selenide-lyase (L-alanine-forming), EC 4.4.1.16
   H(+) + L-alanine zwitterion + an oxidized electron acceptor + hydrogen selenide ⇌ AH2 + L-selenocysteine zwitterion  (intracellular)
   Genes: ATP_00113 or MetaCyc_GC0T_114_MONOMER

3. Se-methyl-L-selenocysteine methaneselenol-lyase (deaminating; pyruvate-forming), EC 4.4.1.16
   H2O + Se-methyl-L-selenocysteine zwitterion ⇌ NH4(+) + pyruvate + methylselenol  (intracellular)
   Genes: ATP_00113

Subsystem: Selenocompound metabolism